Starch and sucrose metabolism in Gardnerella vaginalis
Subsystem of 2702.337 (emmamglass/bacterialvaginosis_interactions), a genome-scale metabolic model of Gardnerella vaginalis. It holds 12 reactions and 14 genes.
The model file names no subsystems; reactions are grouped by the subsystem or pathway that their identifiers have in BiGG, VMH, KEGG or MetaCyc, so a group may be only a fragment of its pathway.
Gene identifiers with a prefix, such as hqi:H9L05_16355, appear to be sequence matches in KEGG and can belong to other species.

1. beta-D-Glucose 1-phosphate 1,6-phosphomutase, EC 5.4.2.6
   beta-D-Glucose 1-phosphate <-> beta-D-Glucose 6-phosphate  (cytosol)
   Genes: hqi:H9L05_16355

2. 1,4-alpha-D-Glucan:orthophosphate alpha-D-glucosyltransferase, EC 2.4.1.1
   Amylose + Glucose-1-phosphate <-> Phosphate + Starch  (cytosol)
   Genes: gvg:HMPREF0421_21288 or ppac:PAP_09225 or gvg:HMPREF0421_21227 or gvh:HMPREF9231_1311 or gvh:HMPREF9231_0024 or cpf:CPF_1087 or gva:HMPREF0424_0610 or gvg:HMPREF0421_20237

3. D-Glucoside glucohydrolase, EC 3.2.1.21
   D-Glucoside + H2O <-> D-Glucose + ROH  (cytosol)
   Genes: now:GBF35_11770

4. 1,4-beta-D-Glucan glucohydrolase, EC 3.2.1.74
   Celloheptaose + H2O <-> Cellohexaose + D-Glucose  (cytosol)

5. 1,4-beta-D-Glucan glucohydrolase, EC 3.2.1.74
   Cellopentaose + H2O <-> Cellotetraose + D-Glucose  (cytosol)

6. 1,4-beta-D-Glucan glucohydrolase, EC 3.2.1.74
   H2O + Cellohexaose <-> Cellopentaose + ALPHA-D-GLUCOSE  (cytosol)

7. maltose glucohydrolase, EC 3.2.1.20
   H2O + Maltose <-> 2 ALPHA-D-GLUCOSE  (cytosol)
   Genes: gwc:GWCH70_0704

8. R06088, EC 3.2.1.20, 3.2.1.26, 3.2.1.48
   H2O + Sucrose <-> ALPHA-D-GLUCOSE + FRUCTOSE  (cytosol)
   Genes: gwc:GWCH70_0704

9. Isomaltose 6-alpha-D-glucanohydrolase, EC 3.2.1.10
   Brachiose + H2O <-> beta-D-Glucose + ALPHA-D-GLUCOSE  (cytosol)
   Genes: gvh:HMPREF9231_0082

10. Cellobiose Glucohydrolase, EC 3.2.1.21
   CELB + H2O <-> 2 beta-D-Glucose  (cytosol)
   Genes: now:GBF35_11770

11. Hexokinase, EC 2.7.1.1, 2.7.1.4
   FRUCTOSE + ATP <-> ADP + H+ + 6-O-phosphonato-beta-D-fructofuranose  (cytosol)
   Genes: gvh:HMPREF9231_0350

12. Maltose alpha-D-glucosylmutase, EC 5.4.99.16
   Maltose <-> TRHL  (cytosol)
   Genes: gvg:HMPREF0421_20243